One subsystem of 1041522.3 (emmamglass/ProbioticsAndWomensHealth), a genome-scale metabolic model of Mycobacterium colombiense CECT 3035: 17 reactions and 51 genes.
The model file names no subsystems; reactions are grouped by the subsystem or pathway that their identifiers have in BiGG, VMH, KEGG or MetaCyc, so a group may be only a fragment of its pathway.
The model names genes by KEGG entries, such as sphd:HY78_17170. These are probably homologs, not this organism's own genes.

- 2-Amino-3-carboxymuconate semialdehyde + H+ -> CO2 + 2-Aminomuconate semialdehyde in the cytosol. 2-Amino-3-carboxymuconate semialdehyde carboxy-lyase (EC 4.1.1.45), encoded by sphd:HY78_17170 or goc:CXX93_11310 or bur:Bcep18194_C7640 or mih:BJP65_09785 or nre:BES08_20325 or sld:T261_7860 or mcht:MCHIJ_22530.
- 2-Aminomuconate semialdehyde + H2O + NAD <-> NADH + 2 H+ + o-Aminomuconate in the cytosol. 2-Aminomuconate semialdehyde:NAD+ 6-oxidoreductase (EC 1.2.1.32), encoded by lug:FPZ22_13395.
- o-Aminomuconate + H2O -> 4-Oxalocrotonate + NH3 in the cytosol. 2-Aminomuconate Aminohydrolase (EC 3.5.99.5), encoded by sufl:FIL70_14010.
- Indole-3-acetamide + H2O -> NH3 + Indoleacetate in the cytosol. Indole Acetamide Hydrolase (EC 3.5.1.4), encoded by mao:MAP4_3284 or lagg:B0E33_10030 or mchi:AN480_18915 or est:DN752_21550 or mav:MAV_2032 or mchi:AN480_07575.
- Indoleacetaldehyde + H2O + NAD <-> Indoleacetate + NADH + 2 H+ in the cytosol. Indole-3-acetaldehyde:NAD+ oxidoreductase (EC 1.2.1.3), encoded by sld:T261_0279 or mchi:AN480_14990 or mgo:AFA91_08340 or rop:ROP_pROB01-04030 or mmal:CKJ54_08205 or mmm:W7S_08775 or mid:MIP_05100 or mit:OCO_12500 or mrh:MycrhN_1617 or bxe:Bxe_A0172 or mia:OCU_08010 or mia:OCU_17300 or mpa:MAP_0602 or mchi:AN480_06985 or mhas:MHAS_03168 or azl:AZL_b06190 or mia:OCU_13130 or mfj:MFLOJ_30930 or mfj:MFLOJ_32720 or mft:XA26_02710 or myo:OEM_41570.
- 2 3-Hydroxyanthranilate + 4 O2 -> 2 O2- + Cinnavalininate + 2 H2O2 + 2 H+ in the cytosol. Hydorogen-peroxide:hydrogen-peroxide oxidoreductase (EC 1.11.1.21, 1.11.1.6), encoded by acta:C1701_20785 or rsa:RSal33209_0845 or mit:OCO_33630 or mshg:MSG_04711 or mmal:CKJ54_18615 or mfj:MFLOJ_33870 or mav:MAV_2753.
- Indolepyruvate + H+ <-> CO2 + Indoleacetaldehyde in the cytosol. Indolepyruvate Decarboxylase (EC 4.1.1.43, 4.1.1.74), encoded by ngv:CDO52_11105.
- NAD + CoA + 2-Oxoadipate <-> NADH + CO2 + Glutaryl-CoA in the cytosol. 2-Oxoadipate Dehydrogenase Complex (EC 1.2.4.2, 1.8.1.4, 2.3.1.61), encoded by bsd:BLASA_3982.
- Tryptamine + H2O + O2 -> NH3 + H2O2 + Indoleacetaldehyde in the cytosol. Tryptamine:Oxygen Oxidoreductase(Deaminating) (EC 1.4.3.22, 1.4.3.4, 1.4.3.6), encoded by mmal:CKJ54_18585 or mfj:MFLOJ_47730.
- Serotonin + H2O + O2 -> NH3 + H2O2 + 5-Hydroxyindoleacetaldehyde in the cytosol. Serotonin Oxidase (EC 1.4.3.4), encoded by mmal:CKJ54_18585 or mfj:MFLOJ_47730.
- 5-Hydroxyindoleacetaldehyde + H2O + NAD <-> 5-Hydroxyindoleacetate + NADH + 2 H+ in the cytosol. 5-Hydroxyindoleacetaldehyde:NAD+ oxidoreductase (EC 1.2.1.3), encoded by sld:T261_0279 or mchi:AN480_14990 or mgo:AFA91_08340 or rop:ROP_pROB01-04030 or mmal:CKJ54_08205 or mmm:W7S_08775 or mid:MIP_05100 or mit:OCO_12500 or mrh:MycrhN_1617 or bxe:Bxe_A0172 or mia:OCU_08010 or mia:OCU_17300 or mpa:MAP_0602 or mchi:AN480_06985 or mhas:MHAS_03168 or azl:AZL_b06190 or mia:OCU_13130 or mfj:MFLOJ_30930 or mfj:MFLOJ_32720 or mft:XA26_02710 or myo:OEM_41570.
- 3-Hydroxykynurenamine + O2 -> Quinoline-4,8-diol + NH3 + H2O2 in the cytosol. 3-Hydroxykynurenamine:Oxygen Oxidoreductase(Deaminating)(Flavin-Containing) (EC 1.4.3.4), encoded by mmal:CKJ54_18585 or mfj:MFLOJ_47730.
- 5-Hydroxykynurenamine + O2 -> Quinoline-4,6-diol + NH3 + H2O2 in the cytosol. 5-Hydroxykynurenamine:Oxygen Oxidoreductase(Deaminating)(Flavin-Containing) (EC 1.4.3.4), encoded by mmal:CKJ54_18585 or mfj:MFLOJ_47730.
- Indole-3-acetamide <-> 3-Indoleacetonitrile + H2O in the cytosol. Indole-3-acetamide hydro-lyase (EC 4.2.1.84), encoded by shy:SHJG_0832 or hdi:HDIA_2651.
- N-Formylkynurenine + H2O <-> L-Kynurenine + Formate + H+ in the cytosol. Arylformamidase (EC 3.5.1.9), encoded by boj:CBF45_12455 or bum:AXG89_32005.
- 5-Hydroxy-N-formylkynurenine + H2O <-> 5-Hydroxykynurenine + Formate + H+ in the cytosol. Aryl-formylamine amidohydrolase (EC 3.5.1.9), encoded by boj:CBF45_12455 or bum:AXG89_32005.
- Formylanthranilate + H2O <-> Formate + H+ + Anthranilate in the cytosol. N-Formylanthranilate amidohydrolase (EC 3.5.1.9), encoded by boj:CBF45_12455 or bum:AXG89_32005.

Genes: sphd:HY78_17170, goc:CXX93_11310, bur:Bcep18194_C7640, mih:BJP65_09785, nre:BES08_20325, sld:T261_7860, mcht:MCHIJ_22530, sld:T261_0279, mchi:AN480_14990, mgo:AFA91_08340, rop:ROP_pROB01-04030, mmal:CKJ54_08205, mmm:W7S_08775, mid:MIP_05100, mit:OCO_12500, mrh:MycrhN_1617, bxe:Bxe_A0172, mia:OCU_08010, mia:OCU_17300, mpa:MAP_0602, mchi:AN480_06985, mhas:MHAS_03168, azl:AZL_b06190, mia:OCU_13130, mfj:MFLOJ_30930, mfj:MFLOJ_32720, mft:XA26_02710, myo:OEM_41570, mao:MAP4_3284, lagg:B0E33_10030, mchi:AN480_18915, est:DN752_21550, mav:MAV_2032, mchi:AN480_07575, acta:C1701_20785, rsa:RSal33209_0845, mit:OCO_33630, mshg:MSG_04711, mmal:CKJ54_18615, mfj:MFLOJ_33870, mav:MAV_2753, ngv:CDO52_11105, bsd:BLASA_3982, mmal:CKJ54_18585, mfj:MFLOJ_47730, sufl:FIL70_14010, shy:SHJG_0832, hdi:HDIA_2651, lug:FPZ22_13395, boj:CBF45_12455, bum:AXG89_32005

Subsystem: Tryptophan metabolism